Arachidonic acid metabolism in Granulibacter bethesdensis (strain ATCC BAA-1260 / CGDNIH1)
Subsystem of Path2Models BMID000000140304, a genome-scale metabolic model of Granulibacter bethesdensis (strain ATCC BAA-1260 / CGDNIH1). It holds 4 reactions and 8 genes.
The model assigns no subsystems; reactions are grouped by the KEGG pathway of their KEGG reaction, so a group may be only a fragment of its pathway. Arrows are two-way because the pipeline did not curate directions.

1. Glutathione: 15-HPETE oxidoreductase, EC 1.11.1.9
   15(S)-HPETE(1-) + 2 glutathione <=> glutathione disulfide(2-) + H2O + 15(S)-HETE(1-)  (intracellular)
   Genes: GbCGDNIH1_1033
   KEGG R07035

2. Glutathione: 5-HPETE oxidoreductase, EC 1.11.1.9
   2 glutathione + 5(S)-HPTE <=> glutathione disulfide(2-) + H2O + 5-hydroxy-6E,8Z,11Z,14Z-icosatetraenoate  (intracellular)
   Genes: GbCGDNIH1_1033
   KEGG R07034

3. (5-Glutamyl)-peptide:amino-acid 5-glutamyltransferase, EC 2.3.2.2
   H(+) + an L-amino acid + leukotriene C4 <=> 5-L-glutamyl amino acid + leukotriene D4  (intracellular)
   Genes: GbCGDNIH1_0379 or GbCGDNIH1_0974 or GbCGDNIH1_1117 or MetaCyc_GHON_388_MONOMER or MetaCyc_GHON_1001_MONOMER or MetaCyc_GHON_1147_MONOMER
   KEGG R03867

4. R05055, EC 2.3.2.-, 2.3.2.2, 3.4.13.19, 3.4.14.6
   H2O + leukotriene D4 <=> leukotriene E4(1-) + glycine  (intracellular)
   Genes: MetaCyc_GHON_2422_MONOMER
   KEGG R05055